Cardiolipin Biosynthesis CL(20:4(5Z,8Z,11Z,14Z)/16:0/20:4(5Z,8Z,11Z,14Z)/20:5(5Z,8Z,11Z,14Z,17Z)) (SMP0312829)

Organism: Mus musculus
Category: Metabolite Pathway / Metabolic

Reactions among these elements
1. Cytidine triphosphate + PA(20:4(5Z,8Z,11Z,14Z)/16:0) => Pyrophosphate + CDP-DG(20:4(5Z,8Z,11Z,14Z)/16:0); enzyme: Phosphatidate cytidylyltransferase 2 (Cds2)
2. Dihydroxyacetone phosphate + NADH => Glycerol 3-phosphate + NAD; enzyme: Glycerol-3-phosphate dehydrogenase [NAD(+)], cytoplasmic (Gpd1)
3. CDP-DG(20:4(5Z,8Z,11Z,14Z)/16:0) + Glycerol 3-phosphate => PGP(20:4(5Z,8Z,11Z,14Z)/16:0) + Cytidine monophosphate; enzyme: CDP-diacylglycerol--glycerol-3-phosphate 3-phosphatidyltransferase, mitochondrial (Pgs1)
4. Arachidonyl-CoA + Glycerol 3-phosphate => Coenzyme A + LysoPA(20:4(5Z,8Z,11Z,14Z)/0:0); enzyme: Glycerol-3-phosphate acyltransferase (Gpam)

Proteins
Glycerol-3-phosphate dehydrogenase [NAD(+)], cytoplasmic (Gpd1, P13707); Glycerol-3-phosphate dehydrogenase [NAD(+)], cytoplasmic (Gpd1, Q5DTS5); 1-Acyl-sn-glycerol-3-phosphate acyltransferase epsilon (Agpat5, Q9D1E8); 1-acyl-sn-glycerol-3-phosphate acyltransferase epsilon (Agpat5, Q8CGN6); Phosphatidate cytidylyltransferase 2 (Cds2, Q99L43); Phosphatidate cytidylyltransferase 2 (Cds2, Q6NSU1); CDP-diacylglycerol--glycerol-3-phosphate 3-phosphatidyltransferase, mitochondrial (Pgs1, Q8BHF7); CDP-diacylglycerol--glycerol-3-phosphate 3-phosphatidyltransferase, mitochondrial (Pgs1, Q8R4R7); Phosphatidylglycerophosphatase and protein-tyrosine phosphatase 1 (Ptpmt1, Q66GT5); Phosphatidylglycerophosphatase and protein-tyrosine phosphatase 1 (Ptpmt1, Q9D622); Glycerol-3-phosphate acyltransferase; Cardiolipin synthase

Genes in the diagram
Gpam, Crls1

Metabolites
Arachidonyl-CoA; CDP-DG(20:4(5Z,8Z,11Z,14Z)/16:0); CDP-DG(20:4(5Z,8Z,11Z,14Z)/20:5(5Z,8Z,11Z,14Z,17Z)); Coenzyme A; Cytidine monophosphate; Cytidine triphosphate; Dihydroxyacetone phosphate; Glycerol 3-phosphate; Hydrogen Ion; LysoPA(20:4(5Z,8Z,11Z,14Z)/0:0); NAD; NADH; PA(20:4(5Z,8Z,11Z,14Z)/16:0); PG(16:0/16:0); PGP(20:4(5Z,8Z,11Z,14Z)/16:0); Phosphate; Pyrophosphate; Water

Summary
Cardiolipin (CL) is an important component of the inner mitochondrial membrane where it constitutes about 20% of the total lipid composition. It is essential for the optimal function of numerous enzymes that are involved in mitochondrial energy metabolism (Wikipedia). Cardiolipin biosynthesis occurs mainly in the mitochondria, but there also exists an alternative synthesis route for CDP-diacylglycerol that takes place in the endoplasmic reticulum. This second route may supplement this pathway. All membrane-localized enzymes are coloured dark green in the image. First, dihydroxyacetone phosphate (or glycerone phosphate) from glycolysis is used by the cytosolic enzyme glycerol-3-phosphate dehydrogenase [NAD(+)] to synthesize sn-glycerol 3-phosphate. Second, the mitochondrial outer membrane enzyme glycerol-3-phosphate acyltransferase esterifies an acyl-group to the sn-1 position of sn-glycerol 3-phosphate to form 1-acyl-sn-glycerol 3-phosphate (lysophosphatidic acid or LPA). Third, the enzyme 1-acyl-sn-glycerol-3-phosphate acyltransferase converts LPA into phosphatidic acid (PA or 1,2-diacyl-sn-glycerol 3-phosphate) by esterifying an acyl-group to the sn-2 position of the glycerol backbone. PA is then transferred to the inner mitochondrial membrane to continue cardiolipin synthesis. Fourth, magnesium-dependent phosphatidate cytidylyltransferase catalyzes the conversion of PA into CDP-diacylglycerol. Fifth, CDP-diacylglycerol--glycerol-3-phosphate 3-phosphatidyltransferase synthesizes phosphatidylglycerophosphate (PGP). Sixth, phosphatidylglycerophosphatase and protein-tyrosine phosphatase dephosphorylates PGP to form phosphatidylglycerol (PG). Last, cardiolipin synthase catalyzes the synthesis of cardiolipin by transferring a phosphatidyl group from a second CDP-diacylglycerol to PG. It requires a divalent metal cation cofactor.

References
PMID 3027100, PMID 3755721, PMID 3015943, PMID 1721057, PMID 16682971, PMID 16141072